iCZ946 (ecunha1996/model_analysis): genome-scale metabolic model of an organism or community that the file does not name
File iCZ946.xml in the GitHub repository ecunha1996/model_analysis.

The model has 2294 reactions, 1770 metabolites and 945 genes. Metabolites by compartment: cytoplasm 780, chloroplast 527, mitochondrion 268, extracellular 77, glyoxysome 72, thylakoid 46.

Subsystems (reactions, genes):
- Glycerolipid metabolism: 359, 36
- Transport, chloroplast: 120, 128
- Transport, mitochondria: 113, 114
- Purine metabolism: 105, 50
- Glycerophospholipid metabolism: 98, 22
- Pyrimidine metabolism: 78, 37
- Transport, extracellular: 72, 27
- Fatty acid biosynthesis: 59, 16
- Exchange: 52, 0
- Porphyrin and chlorophyll metabolism: 50, 32
- Biosynthesis of steroids: 49, 30
- Fatty acid metabolism: 46, 15
- Pyruvate metabolism: 45, 42
- Glycolysis / Gluconeogenesis: 39, 37
- Glycine, serine and threonine metabolism: 38, 32
- Arginine and proline metabolism: 37, 22
- Valine, leucine and isoleucine degradation: 35, 20
- Transport, glyoxysome: 32, 41
- Carbon fixation: 30, 38
- Phenylalanine, tyrosine and tryptophan biosynthesis: 28, 14
- Carotenoid biosynthesis: 27, 13
- Methionine metabolism: 27, 23
- Demand: 26, 0
- N-Glycan biosynthesis: 26, 28
- Glutamate metabolism: 25, 16
- Histidine metabolism: 25, 14
- Propanoate metabolism: 25, 15
- Valine, leucine and isoleucine biosynthesis: 25, 17
- Ubiquinone and other terpenoid-quinone biosynthesis: 25, 16
- Fatty acid elongation in mitochondria: 24, 5
- TCA cycle: 22, 20
- Alanine and aspartate metabolism: 21, 19
- Nitrogen metabolism: 21, 17
- Transport, thylakoid lumen: 20, 3
- Glyoxylate metabolism: 19, 18
- Inositol phosphate metabolism: 19, 9
- alpha-Linolenic acid metabolism: 19, 12
- Butanoate metabolism: 18, 15
- Folate biosynthesis: 18, 12
- Lysine biosynthesis: 18, 13
- Pantothenate and CoA biosynthesis: 18, 16
- Pentose phosphate pathway: 18, 14
- Selenoamino acid metabolism: 18, 18
- Reactions with no subsystem: 17, 46
- Fructose and mannose metabolism: 16, 15
- Galactose metabolism: 16, 10
- One carbon pool by folate: 16, 9
- Retinol metabolism: 16, 5
- Biotin metabolism: 16, 14
- Nicotinate and nicotinamide metabolism: 15, 12
- Cysteine metabolism: 14, 17
- Riboflavin metabolism: 14, 10
- Starch and sucrose metabolism: 14, 14
- Cysteine and methionine metabolism: 13, 10
- Vitamin B6 metabolism: 13, 7
- iRC1080:Glycerophospholipid metabolism: 13, 1
- Spectral decomposition: 12, 0
- Biosynthesis of unsaturated fatty acids: 12, 9
- Thiamine metabolism: 12, 6
- beta-Alanine metabolism: 11, 13
- Drug metabolism - cytochrome P450: 11, 5
- Amino sugar and nucleotide sugar metabolism: 10, 10
- Urea cycle and metabolism of amino groups: 10, 7
- Drug metabolism - other enzymes: 10, 10
- CO2 fixation: 10, 10
- Sphingolipid metabolism: 10, 9
- Ascorbate and aldarate metabolism: 9, 8
- Sulfur metabolism: 9, 7
- Oxidative phosphorylation: 9, 33
- Brassinosteroid biosynthesis: 9, 5
- Starch metabolism: 7, 14
- Glutathione metabolism: 7, 6
- Polyamine metabolism: 7, 8
- Tyrosine metabolism: 7, 5
- Terpenoid backbone biosynthesis: 6, 5
- Cofactor recycling: 4, 2
- Lipoic acid metabolism: 4, 2
- Biosynthesis of Steroids: 4, 5
- Biomass: 3, 0
- Urea degradation: 3, 2
- Glyoxylate and dicarboxylate metabolism: 3, 2
- Purine Metabolism: 3, 1
- Linoleic acid metabolism: 2, 3
- Methane metabolism: 2, 1
- Lysine degradation: 2, 1
- Protein synthesis: 1, 0
- ATP maintenance: 1, 0
- High-mannose type N-glycan biosynthesis: 1, 0
- O-Glycan biosynthesis: 1, 5
- Tryptophan metabolism: 1, 0

Biomass reaction spectral decomposition of growth room: photon (380 to 750 nm, visible spectrum) [extracellular] => 4.11266e-05 photon (281 to 306 nm, UVB) [cytoplasm] + 0.0754123 photon (406 to 454 nm, indigo/blue) [thylakoid] + 0.117406 photon (378 to 482 nm, violet/blue) [thylakoid] + 0.0830332 photon (417 to 472 nm, indigo/blue) [chloroplast] + 0.20333 photon (608 to 666 nm, orange/red) [chloroplast] + 0.0570026 photon (659 to 684 nm, red) [thylakoid] + 0.0643077 photon (662 to 691 nm, red) [thylakoid] + 0.094128 Photon (451 to 526 nm, blue/green) [chloroplast]

Biomass reaction Biomass (autotrophic): 0.000504182 alpha-Carotene [chloroplast] + 0.135458 L-Alanine [cytoplasm] + 0.000100836 Antheraxanthin [thylakoid] + 0.0575939 L-Arabinose [cytoplasm] + 0.00110184 L-Arginine [cytoplasm] + 0.0965383 L-Asparagine [cytoplasm] + 0.0965383 L-Aspartate [cytoplasm] + 0.001185 2'-O-all-cis-5,9,12,15-octadecatetraenoyl-sulfoquinovosyldiacylglycerol (2'-18:4(5,9,12,15)/18:1(11Z)/16:0) [cytoplasm] + 0.012331 2'-O-all-cis-5,9,12,15-octadecatetraenoyl-sulfoquinovosyldiacylglycerol (2'-18:4(5,9,12,15)/18:1(9Z)/16:0) [cytoplasm] + 0.012331 2'-O-all-cis-5,9,12,15-octadecatetraenoyl-sulfoquinovosyldiacylglycerol (2'-18:4(5,9,12,15)/18:2(9Z,12Z)/16:0) [cytoplasm] + 0.012331 2'-O-all-cis-5,9,12,15-octadecatetraenoyl-sulfoquinovosyldiacylglycerol (2'-18:4(5,9,12,15)/18:3(9Z,12Z,15Z)/16:0) [cytoplasm] + 0.012331 2'-O-all-cis-5,9,12-octadecatrienoyl-sulfoquinovosyldiacylglycerol (2'-18:3(5,9,12)/18:1(11Z)/16:0) [cytoplasm] + 0.00979358 2'-O-all-cis-5,9,12-octadecatrienoyl-sulfoquinovosyldiacylglycerol (2'-18:3(5,9,12)/18:1(9Z)/16:0) [cytoplasm] + 0.00576127 2'-O-all-cis-5,9,12-octadecatrienoyl-sulfoquinovosyldiacylglycerol (2'-18:3(5,9,12)/18:2(9Z,12Z)/16:0) [cytoplasm] + 0.00603501 2'-O-all-cis-5,9,12-octadecatrienoyl-sulfoquinovosyldiacylglycerol (2'-18:3(5,9,12)/18:3(9Z,12Z,15Z)/16:0) [cytoplasm] + 39.24 ATP [cytoplasm] + 0.00141171 beta-Carotene [thylakoid] + 0.0100836 Chlorophyll a [thylakoid] + 0.0165469 Chlorophyll b [thylakoid] + 0.104206 CTP [cytoplasm] + 0.0190605 L-Cysteine [cytoplasm] + 0.00217969 dATP [cytoplasm] + 0.00387501 dCTP [cytoplasm] + 0.00844513 Digalactosyldiacylglycerol (1-(9Z)-octadecenoyl,2-hexadecanoyl, 18:1(9Z)/16:0) [chloroplast] + 0.00643997 Digalactosyldiacylglycerol (1-(9Z)-octadecenoyl,2-(7Z)-hexadecenoyl, 18:1(9Z)/16:1(7Z)) [chloroplast] + 0.00643997 Digalactosyldiacylglycerol (1-(9Z)-octadecenoyl,2-(9Z)-hexadecenoyl, 18:1(9Z)/16:1(9Z)) [chloroplast] + 0.00790866 Digalactosyldiacylglycerol (1-(9Z)-octadecenoyl,2-(7Z,10Z)-hexadecadienoyl, 18:1(9Z)/16:2(7Z,10Z)) [chloroplast] + 0.00592218 Digalactosyldiacylglycerol (1-(9Z)-octadecenoyl,2-(4Z,7Z,10Z)-hexadecatrienoyl, 18:1(9Z)/16:3(4Z,7Z,10Z)) [chloroplast] + 0.00592218 Digalactosyldiacylglycerol (1-(9Z)-octadecenoyl,2-(7Z,10Z,13Z)-hexadecatrienoyl, 18:1(9Z)/16:3(7Z,10Z,13Z)) [chloroplast] + 0.00447209 Digalactosyldiacylglycerol (1-(9Z,12Z)-octadecadienoyl,2-hexadecanoyl, 18:2(9Z,12Z)/16:0) [chloroplast] + 0.00246693 Digalactosyldiacylglycerol (1-(9Z,12Z)-octadecadienoyl,2-(7Z)-hexadecenoyl, 18:2(9Z,12Z)/16:1(7Z)) [chloroplast] + 0.00246693 Digalactosyldiacylglycerol (1-(9Z,12Z)-octadecadienoyl,2-(9Z)-hexadecenoyl, 18:2(9Z,12Z)/16:1(9Z)) [chloroplast] + 0.00393562 Digalactosyldiacylglycerol (1-(9Z,12Z)-octadecadienoyl,2-(7Z,10Z)-hexadecadienoyl, 18:2(9Z,12Z)/16:2(7Z,10Z)) [chloroplast] + 0.00194914 Digalactosyldiacylglycerol (1-(9Z,12Z)-octadecadienoyl,2-(4Z,7Z,10Z)-hexadecatrienoyl, 18:2(9Z,12Z)/16:3(4Z,7Z,10Z)) [chloroplast] + 0.00194914 Digalactosyldiacylglycerol (1-(9Z,12Z)-octadecadienoyl,2-(7Z,10Z,13Z)-hexadecatrienoyl, 18:2(9Z,12Z)/16:3(7Z,10Z,13Z)) [chloroplast] + 0.00487411 Digalactosyldiacylglycerol (1-(9Z,12Z,15Z)-octadecatrienoyl,2-hexadecanoyl, 18:3(9Z,12Z,15Z)/16:0) [chloroplast] + 0.00650571 Digalactosyldiacylglycerol (1-(9Z,12Z,15Z)-octadecatrienoyl,2-(7Z,10Z)-hexadecadienoyl, 18:3(9Z,12Z,15Z)/16:2(7Z,10Z)) [chloroplast] + 0.00451923 Digalactosyldiacylglycerol (1-(9Z,12Z,15Z)-octadecatrienoyl,2-(4Z,7Z,10Z)-hexadecatrienoyl, 18:3(9Z,12Z,15Z)/16:3(4Z,7Z,10Z)) [chloroplast] + 0.00451923 Digalactosyldiacylglycerol (1-(9Z,12Z,15Z)-octadecatrienoyl,2-(7Z,10Z,13Z)-hexadecatrienoyl, 18:3(9Z,12Z,15Z)/16:3(7Z,10Z,13Z)) [chloroplast] + 0.00387501 dGTP [cytoplasm] + 0.000201233 diacylglyceryl-N,N,N-trimethylhomoserine (18:1(9Z)/18:2(9Z,12Z)) [cytoplasm] + 0.000403535 diacylglyceryl-N,N,N-trimethylhomoserine (18:1(9Z)/18:3(5Z,9Z,12Z)) [cytoplasm] + 0.000269737 diacylglyceryl-N,N,N-trimethylhomoserine (18:1(9Z)/18:4(5Z,9Z,12Z,15Z)) [cytoplasm] + 7.45306e-05 diacylglyceryl-N,N,N-trimethylhomoserine (18:2(9Z,12Z)/18:1(11Z)) [cytoplasm] + 7.45306e-05 diacylglyceryl-N,N,N-trimethylhomoserine (18:2(9Z,12Z)/18:1(9Z)) [cytoplasm] + 0.00040353 diacylglyceryl-N,N,N-trimethylhomoserine (18:2(9Z,12Z)/18:2(9Z,12Z)) [cytoplasm] + 0.00161842 diacylglyceryl-N,N,N-trimethylhomoserine (18:2(9Z,12Z)/18:3(5Z,9Z,12Z)) [cytoplasm] + 7.5126e-05 diacylglyceryl-N,N,N-trimethylhomoserine (18:2(9Z,12Z)/18:4(5Z,9Z,12Z,15Z)) [cytoplasm] + 0.000336279 diacylglyceryl-N,N,N-trimethylhomoserine (18:3(9Z,12Z,15Z)/18:1(11Z)) [cytoplasm] + 0.000336279 diacylglyceryl-N,N,N-trimethylhomoserine (18:3(9Z,12Z,15Z)/18:1(9Z)) [cytoplasm] + 0.00108183 diacylglyceryl-N,N,N-trimethylhomoserine (18:3(9Z,12Z,15Z)/18:3(5Z,9Z,12Z)) [cytoplasm] + 0.000406767 diacylglyceryl-N,N,N-trimethylhomoserine (18:3(9Z,12Z,15Z)/18:4(5Z,9Z,12Z,15Z)) [cytoplasm] + 0.00217969 dTTP [cytoplasm] + 0.160831 D-Galactose [cytoplasm] + 1.42734 alpha-D-glucose [cytoplasm] + 0.0413095 L-Glutamine [cytoplasm] + 0.122168 L-Glutamate [cytoplasm] + 0.11809 Glycine [cytoplasm] + 0.104206 GTP [cytoplasm] + 29.89 H2O [cytoplasm] + 0.018079 L-Histidine [cytoplasm] + 0.0434119 L-Isoleucine [cytoplasm] + 0.104537 L-Leucine [cytoplasm] + 0.000655436 Loroxanthin [thylakoid] + 0.00126045 Lutein [thylakoid] + 0.0611469 L-Lysine [cytoplasm] + 0.109065 D-Mannose [cytoplasm] + 0.0237197 L-Methionine [cytoplasm] + 0.00433865 Monogalactosyldiacylglycerol (1-(9Z)-octadecenoyl,2-hexadecanoyl, 18:1(9Z)/16:0) [chloroplast] + 0.0039904 Monogalactosyldiacylglycerol (1-(9Z)-octadecenoyl,2-(7Z)-hexadecenoyl, 18:1(9Z)/16:1(7Z)) [chloroplast] + 0.0039904 Monogalactosyldiacylglycerol (1-(9Z)-octadecenoyl,2-(9Z)-hexadecenoyl, 18:1(9Z)/16:1(9Z)) [chloroplast] + 0.00587812 Monogalactosyldiacylglycerol (1-(9Z)-octadecenoyl,2-(7Z,10Z)-hexadecadienoyl, 18:1(9Z)/16:2(7Z,10Z)) [chloroplast] + 0.00587812 Monogalactosyldiacylglycerol (1-(9Z)-octadecenoyl,2-(7Z,10Z,13Z)-hexadecatrienoyl, 18:1(9Z)/16:3(7Z,10Z,13Z)) [chloroplast] + 0.00703598 Monogalactosyldiacylglycerol (1-(9Z,12Z)-octadecadienoyl,2-hexadecanoyl, 18:2(9Z,12Z)/16:0) [chloroplast] + 0.00668773 Monogalactosyldiacylglycerol (1-(9Z,12Z)-octadecadienoyl,2-(7Z)-hexadecenoyl, 18:2(9Z,12Z)/16:1(7Z)) [chloroplast] + 0.00668773 Monogalactosyldiacylglycerol (1-(9Z,12Z)-octadecadienoyl,2-(9Z)-hexadecenoyl, 18:2(9Z,12Z)/16:1(9Z)) [chloroplast] + 0.0133813 Monogalactosyldiacylglycerol (1-(9Z,12Z)-octadecadienoyl,2-(7Z,10Z)-hexadecadienoyl, 18:2(9Z,12Z)/16:2(7Z,10Z)) [chloroplast] + 0.00857546 Monogalactosyldiacylglycerol (1-(9Z,12Z)-octadecadienoyl,2-(4Z,7Z,10Z)-hexadecatrienoyl, 18:2(9Z,12Z)/16:3(4Z,7Z,10Z)) [chloroplast] + 0.00857546 Monogalactosyldiacylglycerol (1-(9Z,12Z)-octadecadienoyl,2-(7Z,10Z,13Z)-hexadecatrienoyl, 18:2(9Z,12Z)/16:3(7Z,10Z,13Z)) [chloroplast] + 0.00324254 Monogalactosyldiacylglycerol (1-(9Z,12Z)-octadecadienoyl,2-(4Z,7Z,10Z,13Z)-hexadecatetraenoyl, 18:2(9Z,12Z)/16:4(4Z,7Z,10Z,13Z)) [chloroplast] + 0.00378855 Monogalactosyldiacylglycerol (1-(9Z,12Z,15Z)-octadecatrienoyl,2-hexadecanoyl, 18:3(9Z,12Z,15Z)/16:0) [chloroplast] + 0.0101339 Monogalactosyldiacylglycerol (1-(9Z,12Z,15Z)-octadecatrienoyl,2-(7Z,10Z)-hexadecadienoyl, 18:3(9Z,12Z,15Z)/16:2(7Z,10Z)) [chloroplast] + 0.00532802 Monogalactosyldiacylglycerol (1-(9Z,12Z,15Z)-octadecatrienoyl,2-(4Z,7Z,10Z)-hexadecatrienoyl, 18:3(9Z,12Z,15Z)/16:3(4Z,7Z,10Z)) [chloroplast] + 0.00532802 Monogalactosyldiacylglycerol (1-(9Z,12Z,15Z)-octadecatrienoyl,2-(7Z,10Z,13Z)-hexadecatrienoyl, 18:3(9Z,12Z,15Z)/16:3(7Z,10Z,13Z)) [chloroplast] + 0.0284491 Monogalactosyldiacylglycerol (1-(9Z,12Z,15Z)-octadecatrienoyl,2-(4Z,7Z,10Z,13Z)-hexadecatetraenoyl, 18:3(9Z,12Z,15Z)/16:4(4Z,7Z,10Z,13Z)) [chloroplast] + 0.0005546 Neoxanthin [thylakoid] + 0.00191944 1-Phosphatidyl-D-myo-inositol (1-(11Z)-octadecenoyl,2-hexadecanoyl, 18:1(11Z)/16:0) [cytoplasm] + 0.000258387 1-Phosphatidyl-D-myo-inositol (1-(9Z)-octadecenoyl,2-hexadecanoyl, 18:1(9Z)/16:0) [cytoplasm] + 0.0114349 phosphatidylethanolamine (18:0/18:3(5Z,9Z,12Z)) [cytoplasm] + 0.000653357 phosphatidylethanolamine (18:0/18:4(5Z,9Z,12Z,15Z)) [cytoplasm] + 0.0119332 phosphatidylethanolamine (18:1(11Z)/18:3(5Z,9Z,12Z)) [cytoplasm] + 0.000127175 phosphatidylethanolamine (18:1(11Z)/18:4(5Z,9Z,12Z,15Z)) [cytoplasm] + 0.0119332 phosphatidylethanolamine (18:1(9Z)/18:3(5Z,9Z,12Z)) [cytoplasm] + 3.85379e-06 phosphatidylethanolamine (18:1(9Z)/18:4(5Z,9Z,12Z,15Z)) [cytoplasm] + 0.0184645 phosphatidylethanolamine (18:2(9Z,12Z)/18:3(5Z,9Z,12Z)) [cytoplasm] + 0.0141608 Phosphatidylglycerol (1-(11Z)-octadecenoyl,2-hexadecanoyl, 18:1(11Z)/16:0) [chloroplast] + 0.00718915 Phosphatidylglycerol (1-(11Z)-octadecenoyl,2-(3E)-hexadecenoyl, 18:1(11Z)/16:1(3E)) [chloroplast] + 0.0141608 Phosphatidylglycerol (1-(9Z)-octadecenoyl,2-hexadecanoyl, 18:1(9Z)/16:0) [chloroplast] + 0.00718915 Phosphatidylglycerol (1-(9Z)-octadecenoyl,2-(3E)-hexadecenoyl, 18:1(9Z)/16:1(3E)) [chloroplast] + 0.0101199 Phosphatidylglycerol (1-(9Z,12Z)-octadecadienoyl,2-hexadecanoyl, 18:2(9Z,12Z)/16:0) [chloroplast] + 0.00314817 Phosphatidylglycerol (1-(9Z,12Z)-octadecadienoyl,2-(3E)-hexadecenoyl, 18:2(9Z,12Z)/16:1(3E)) [chloroplast] + 0.0100804 Phosphatidylglycerol (1-(9Z,12Z,15Z)-octadecatrienoyl,2-hexadecanoyl, 18:3(9Z,12Z,15Z)/16:0) [chloroplast] + 0.00310869 Phosphatidylglycerol (1-(9Z,12Z,15Z)-octadecatrienoyl,2-(3E)-hexadecenoyl, 18:3(9Z,12Z,15Z)/16:1(3E)) [chloroplast] + 0.0459609 L-Phenylalanine [cytoplasm] + 0.0626124 L-Proline [cytoplasm] + 0.0727318 L-Serine [cytoplasm] + 0.00244536 Sulfoquinovosyldiacylglycerol (dihexadecanoyl, n-C16:0) [chloroplast] + 0.00838701 Sulfoquinovosyldiacylglycerol (1-(11Z)-octadecenoyl,2-hexadecanoyl, 18:1(11Z)/16:0) [chloroplast] + 0.00838701 Sulfoquinovosyldiacylglycerol (1-(9Z)-octadecenoyl,2-hexadecanoyl, 18:1(9Z)/16:0) [chloroplast] + 0.0042539 Sulfoquinovosyldiacylglycerol (1-(9Z,12Z)-octadecadienoyl,2-hexadecanoyl, 18:2(9Z,12Z)/16:0) [chloroplast] + 0.00453447 Sulfoquinovosyldiacylglycerol (1-(9Z,12Z,15Z)-octadecatrienoyl,2-hexadecanoyl, 18:3(9Z,12Z,15Z)/16:0) [chloroplast] + 0.146004 starch n=300 repeat units (80 repeat units amylose, 220 repeat units amylopectin, corresponds to maize starch) [chloroplast] + 0.0014294 Triacylglycerol (16:0/18:1(11Z)/16:0) [cytoplasm] + 0.00112675 Triacylglycerol (16:0/18:1(11Z)/18:0) [cytoplasm] + 0.00195085 Triacylglycerol (16:0/18:1(11Z)/18:1(11Z)) [cytoplasm] + 0.00195085 Triacylglycerol (16:0/18:1(11Z)/18:1(9Z)) [cytoplasm] + 0.00277011 Triacylglycerol (16:0/18:1(11Z)/18:3(5Z,9Z,12Z)) [cytoplasm] + 0.0012975 Triacylglycerol (16:0/18:1(11Z)/18:4(5Z,9Z,12Z,15Z)) [cytoplasm] + 0.0014294 Triacylglycerol (16:0/18:1(9Z)/16:0) [cytoplasm] + 0.00112675 Triacylglycerol (16:0/18:1(9Z)/18:0) [cytoplasm] + 0.00195085 Triacylglycerol (16:0/18:1(9Z)/18:1(11Z)) [cytoplasm] + 0.00195085 Triacylglycerol (16:0/18:1(9Z)/18:1(9Z)) [cytoplasm] + 0.00277011 Triacylglycerol (16:0/18:1(9Z)/18:3(5Z,9Z,12Z)) [cytoplasm] + 0.0012975 Triacylglycerol (16:0/18:1(9Z)/18:4(5Z,9Z,12Z,15Z)) [cytoplasm] + 0.00112675 Triacylglycerol (18:0/18:1(9Z)/16:0) [cytoplasm] + 0.000824098 Triacylglycerol (18:0/18:1(9Z)/18:0) [cytoplasm] + 0.0016482 Triacylglycerol (18:0/18:1(9Z)/18:1(11Z)) [cytoplasm] + 0.0016482 Triacylglycerol (18:0/18:1(9Z)/18:1(9Z)) [cytoplasm] + 0.00246745 Triacylglycerol (18:0/18:1(9Z)/18:3(5Z,9Z,12Z)) [cytoplasm] + 0.00125621 Triacylglycerol (18:0/18:1(9Z)/18:4(5Z,9Z,12Z,15Z)) [cytoplasm] + 0.00195085 Triacylglycerol (18:1(11Z)/18:1(11Z)/16:0) [cytoplasm] + 0.0016482 Triacylglycerol (18:1(11Z)/18:1(11Z)/18:0) [cytoplasm] + 0.00247229 Triacylglycerol (18:1(11Z)/18:1(11Z)/18:1(11Z)) [cytoplasm] + 0.00247229 Triacylglycerol (18:1(11Z)/18:1(11Z)/18:1(9Z)) [cytoplasm] + 0.00329155 Triacylglycerol (18:1(11Z)/18:1(11Z)/18:3(5Z,9Z,12Z)) [cytoplasm] + 0.0012591 Triacylglycerol (18:1(11Z)/18:1(11Z)/18:4(5Z,9Z,12Z,15Z)) [cytoplasm] + 0.00195085 Triacylglycerol (18:1(11Z)/18:1(9Z)/16:0) [cytoplasm] + 0.0016482 Triacylglycerol (18:1(11Z)/18:1(9Z)/18:0) [cytoplasm] + 0.00247229 Triacylglycerol (18:1(11Z)/18:1(9Z)/18:1(11Z)) [cytoplasm] + 0.00247229 Triacylglycerol (18:1(11Z)/18:1(9Z)/18:1(9Z)) [cytoplasm] + 0.00329155 Triacylglycerol (18:1(11Z)/18:1(9Z)/18:3(5Z,9Z,12Z)) [cytoplasm] + 0.0012591 Triacylglycerol (18:1(11Z)/18:1(9Z)/18:4(5Z,9Z,12Z,15Z)) [cytoplasm] + 0.00195085 Triacylglycerol (18:1(9Z)/18:1(11Z)/16:0) [cytoplasm] + 0.0016482 Triacylglycerol (18:1(9Z)/18:1(11Z)/18:0) [cytoplasm] + 0.00247229 Triacylglycerol (18:1(9Z)/18:1(11Z)/18:1(11Z)) [cytoplasm] + 0.00247229 Triacylglycerol (18:1(9Z)/18:1(11Z)/18:1(9Z)) [cytoplasm] + 0.00329155 Triacylglycerol (18:1(9Z)/18:1(11Z)/18:3(5Z,9Z,12Z)) [cytoplasm] + 0.0012591 Triacylglycerol (18:1(9Z)/18:1(11Z)/18:4(5Z,9Z,12Z,15Z)) [cytoplasm] + 0.00195085 Triacylglycerol (18:1(9Z)/18:1(9Z)/16:0) [cytoplasm] + 0.0016482 Triacylglycerol (18:1(9Z)/18:1(9Z)/18:0) [cytoplasm] + 0.00247229 Triacylglycerol (18:1(9Z)/18:1(9Z)/18:1(11Z)) [cytoplasm] + 0.00247229 Triacylglycerol (18:1(9Z)/18:1(9Z)/18:1(9Z)) [cytoplasm] + 0.00329155 Triacylglycerol (18:1(9Z)/18:1(9Z)/18:3(5Z,9Z,12Z)) [cytoplasm] + 0.0012591 Triacylglycerol (18:1(9Z)/18:1(9Z)/18:4(5Z,9Z,12Z,15Z)) [cytoplasm] + 0.0613687 L-Threonine [cytoplasm] + 0.0125363 L-Tryptophan [cytoplasm] + 0.00133899 tetradecanoate (n-C14:0) [chloroplast] + 0.0347727 L-Tyrosine [cytoplasm] + 0.0586156 UTP [cytoplasm] + 0.07764 L-Valine [cytoplasm] + 0.000352927 Violaxanthin [thylakoid] + 0.00133899 omega hydroxy tetradecanoate (n-C14:0) [chloroplast] + 0.000302509 Zeaxanthin [thylakoid] + 0.00686689 Phosphatidylcholine (18:2(9Z,12Z)/18:3(5Z,9Z,12Z)) [cytoplasm] + 0.00505587 Phosphatidylcholine (18:1(9Z)/18:2(9Z,12Z)) [cytoplasm] + 0.00448518 Phosphatidylcholine (18:1(9Z)/18:1(9Z)) [cytoplasm] + 0.00452594 Phosphatidylcholine (18:0/18:1(9Z)) [cytoplasm] + 0.00509663 Phosphatidylcholine (18:0/18:2(9Z,12Z)) [cytoplasm] + 0.00633696 Phosphatidylcholine (18:0/18:3(5Z,9Z,12Z)) [cytoplasm] + 0.00448518 Phosphatidylcholine (18:1(11Z)/18:1(9Z)) [cytoplasm] + 0.00505587 Phosphatidylcholine (18:1(11Z)/18:2(9Z,12Z)) [cytoplasm] + 0.0062962 Phosphatidylcholine (18:1(11Z)/18:3(5Z,9Z,12Z)) [cytoplasm] => 39.24 ADP [cytoplasm] + 39.24 H+ [cytoplasm] + 39.24 Phosphate [cytoplasm]